One subsystem of acIII-FNE-F8 (celawson87/reverseEcology), a genome-scale metabolic model of an organism or community that the file does not name: 25 reactions and 21 genes.
The model file names no subsystems; reactions are grouped by the subsystem or pathway that their identifiers have in BiGG, VMH, KEGG or MetaCyc, so a group may be only a fragment of its pathway.

1. (3R)-3-Hydroxyoctanoyl-[acyl-carrier-protein]:NADP+ oxidoreductase, EC 1.1.1.100, 2.3.1.85, 2.3.1.86
   NADP + (R)-3-Hydroxyoctanoyl-[acyl-carrier protein] <-> NADPH + H+ + 3-oxooctanoyl-acp  (cytosol)
   Genes: acIII-FNE-F8_CDS_3241 or acIII-FNE-F8_CDS_3187 or acIII-FNE-F8_CDS_4707 or acIII-FNE-F8_CDS_3672 or acIII-FNE-F8_CDS_3464 or acIII-FNE-F8_CDS_4743 or acIII-FNE-F8_CDS_3011 or acIII-FNE-F8_CDS_3285 or acIII-FNE-F8_CDS_2656 or acIII-FNE-F8_CDS_2495 or acIII-FNE-F8_CDS_3352 or acIII-FNE-F8_CDS_3288 or acIII-FNE-F8_CDS_3192

2. Hexadecanoyl-[acyl-carrier protein:malonyl-CoA, EC 1.3.1.10, 2.3.1.85
   NADPH + H+ + (2E)-Hexadecenoyl-[acp] -> NADP + hexadecanoyl-acp  (cytosol)
   Genes: acIII-FNE-F8_CDS_3692

3. hexadecanoyl-ACP:[acyl-carrier-protein] transferase
   CoA + hexadecanoyl-acp <-> Palmitoyl-CoA + ACP  (cytosol)
   Genes: acIII-FNE-F8_CDS_3894

4. malonyl-ACP:[acyl-carrier-protein] transferase, EC 2.3.1.39, 2.3.1.85, 2.3.1.86
   Malonyl-CoA + ACP <-> CoA + Malonyl-acyl-carrierprotein-  (cytosol)
   Genes: acIII-FNE-F8_CDS_3894

5. butyryl-[acyl-carrier protein]:malonyl-[acyl-carrier-protein], EC 2.3.1.179, 2.3.1.180, 2.3.1.41
   H+ + Butyryl-ACP + Malonyl-acyl-carrierprotein- -> CO2 + 3-Oxohexanoyl-[acp] + ACP  (cytosol)
   Genes: (acIII-FNE-F8_CDS_4484 or acIII-FNE-F8_CDS_3895) and acIII-FNE-F8_CDS_3897

6. (3R)-3-Hydroxyhexanoyl-[acyl-carrier-protein]:NADP+ oxidoreductase, EC 1.1.1.100, 2.3.1.85, 2.3.1.86
   NADP + D-3-Hydroxyhexanoyl-[acp] <-> NADPH + H+ + 3-Oxohexanoyl-[acp]  (cytosol)
   Genes: acIII-FNE-F8_CDS_3241 or acIII-FNE-F8_CDS_3187 or acIII-FNE-F8_CDS_4707 or acIII-FNE-F8_CDS_3672 or acIII-FNE-F8_CDS_3464 or acIII-FNE-F8_CDS_4743 or acIII-FNE-F8_CDS_3011 or acIII-FNE-F8_CDS_3285 or acIII-FNE-F8_CDS_2656 or acIII-FNE-F8_CDS_2495 or acIII-FNE-F8_CDS_3352 or acIII-FNE-F8_CDS_3288 or acIII-FNE-F8_CDS_3192

7. acetyl-CoA:[acyl-carrier-protein] S-acetyltransferase, EC 2.3.1.179, 2.3.1.180, 2.3.1.38
   Acetyl-CoA + ACP <-> CoA + Acetyl-ACP  (cytosol)
   Genes: (acIII-FNE-F8_CDS_4484 or acIII-FNE-F8_CDS_3895) and acIII-FNE-F8_CDS_3897

8. Acyl-[acyl-carrier-protein]:malonyl-[acyl-carrier-protein], EC 2.3.1.179, 2.3.1.180, 2.3.1.41
   H+ + Malonyl-acyl-carrierprotein- + Acetyl-ACP -> CO2 + Acetoacetyl-ACP + ACP  (cytosol)
   Genes: (acIII-FNE-F8_CDS_4484 or acIII-FNE-F8_CDS_3895) and acIII-FNE-F8_CDS_3897

9. (3R)-3-Hydroxybutanoyl-[acyl-carrier protein]:NADP+ oxidoreductase, EC 1.1.1.100, 2.3.1.85, 2.3.1.86
   NADP + (R)-3-Hydroxybutanoyl-[acyl-carrier protein] <-> NADPH + H+ + Acetoacetyl-ACP  (cytosol)
   Genes: acIII-FNE-F8_CDS_3241 or acIII-FNE-F8_CDS_3187 or acIII-FNE-F8_CDS_4707 or acIII-FNE-F8_CDS_3672 or acIII-FNE-F8_CDS_3464 or acIII-FNE-F8_CDS_4743 or acIII-FNE-F8_CDS_3011 or acIII-FNE-F8_CDS_3285 or acIII-FNE-F8_CDS_2656 or acIII-FNE-F8_CDS_2495 or acIII-FNE-F8_CDS_3352 or acIII-FNE-F8_CDS_3288 or acIII-FNE-F8_CDS_3192

10. hexanoyl-[acyl-carrier protein]:malonyl-[acyl-carrier-protein], EC 2.3.1.179, 2.3.1.180, 2.3.1.41
   H+ + Hexanoyl-ACP + Malonyl-acyl-carrierprotein- -> CO2 + 3-oxooctanoyl-acp + ACP  (cytosol)
   Genes: (acIII-FNE-F8_CDS_4484 or acIII-FNE-F8_CDS_3895) and acIII-FNE-F8_CDS_3897

11. dodecanoyl-[acyl-carrier-protein]:malonyl-[acyl-carrier-protein], EC 2.3.1.179, 2.3.1.180, 2.3.1.41
   H+ + Dodecanoyl-ACP + Malonyl-acyl-carrierprotein- -> CO2 + 3-oxotetradecanoyl-acp + ACP  (cytosol)
   Genes: (acIII-FNE-F8_CDS_4484 or acIII-FNE-F8_CDS_3895) and acIII-FNE-F8_CDS_3897

12. (3R)-3-Hydroxytetradecanoyl-[acyl-carrier-protein]:NADP+, EC 1.1.1.100, 2.3.1.85, 2.3.1.86
   NADP + HMA <-> NADPH + H+ + 3-oxotetradecanoyl-acp  (cytosol)
   Genes: acIII-FNE-F8_CDS_3241 or acIII-FNE-F8_CDS_3187 or acIII-FNE-F8_CDS_4707 or acIII-FNE-F8_CDS_3672 or acIII-FNE-F8_CDS_3464 or acIII-FNE-F8_CDS_4743 or acIII-FNE-F8_CDS_3011 or acIII-FNE-F8_CDS_3285 or acIII-FNE-F8_CDS_2656 or acIII-FNE-F8_CDS_2495 or acIII-FNE-F8_CDS_3352 or acIII-FNE-F8_CDS_3288 or acIII-FNE-F8_CDS_3192

13. Decanoyl-[acyl-carrier protein]:malonyl-[acyl-carrier-protein], EC 2.3.1.179, 2.3.1.180, 2.3.1.41
   H+ + Decanoyl-ACP + Malonyl-acyl-carrierprotein- -> CO2 + 3-oxododecanoyl-acp + ACP  (cytosol)
   Genes: (acIII-FNE-F8_CDS_4484 or acIII-FNE-F8_CDS_3895) and acIII-FNE-F8_CDS_3897

14. (3R)-3-Hydroxydodecanoyl-[acyl-carrier-protein]:NADP+ oxidoreductase, EC 1.1.1.100, 2.3.1.85, 2.3.1.86
   NADP + D-3-Hydroxydodecanoyl-[acp] <-> NADPH + H+ + 3-oxododecanoyl-acp  (cytosol)
   Genes: acIII-FNE-F8_CDS_3241 or acIII-FNE-F8_CDS_3187 or acIII-FNE-F8_CDS_4707 or acIII-FNE-F8_CDS_3672 or acIII-FNE-F8_CDS_3464 or acIII-FNE-F8_CDS_4743 or acIII-FNE-F8_CDS_3011 or acIII-FNE-F8_CDS_3285 or acIII-FNE-F8_CDS_2656 or acIII-FNE-F8_CDS_2495 or acIII-FNE-F8_CDS_3352 or acIII-FNE-F8_CDS_3288 or acIII-FNE-F8_CDS_3192

15. Tetradecanoyl-[acyl-carrier protein]:malonyl-[acyl-carrier-protein], EC 2.3.1.179, 2.3.1.180, 2.3.1.41
   H+ + Myristoyl-ACP + Malonyl-acyl-carrierprotein- -> CO2 + 3-oxohexadecanoyl-acp + ACP  (cytosol)
   Genes: (acIII-FNE-F8_CDS_4484 or acIII-FNE-F8_CDS_3895) and acIII-FNE-F8_CDS_3897

16. (3R)-3-Hydroxypalmitoyl-[acyl-carrier-protein]:NADP+ oxidoreductase, EC 1.1.1.100, 2.3.1.85, 2.3.1.86
   NADP + R-3-hydroxypalmitoyl-acyl-carrierprotein- <-> NADPH + H+ + 3-oxohexadecanoyl-acp  (cytosol)
   Genes: acIII-FNE-F8_CDS_3241 or acIII-FNE-F8_CDS_3187 or acIII-FNE-F8_CDS_4707 or acIII-FNE-F8_CDS_3672 or acIII-FNE-F8_CDS_3464 or acIII-FNE-F8_CDS_4743 or acIII-FNE-F8_CDS_3011 or acIII-FNE-F8_CDS_3285 or acIII-FNE-F8_CDS_2656 or acIII-FNE-F8_CDS_2495 or acIII-FNE-F8_CDS_3352 or acIII-FNE-F8_CDS_3288 or acIII-FNE-F8_CDS_3192

17. Octanoyl-[acyl-carrier protein]:malonyl-[acyl-carrier-protein], EC 2.3.1.179, 2.3.1.180, 2.3.1.41
   H+ + Octanoyl-ACP + Malonyl-acyl-carrierprotein- -> CO2 + 3-oxodecanoyl-acp + ACP  (cytosol)
   Genes: (acIII-FNE-F8_CDS_4484 or acIII-FNE-F8_CDS_3895) and acIII-FNE-F8_CDS_3897

18. (3R)-3-Hydroxydecanoyl-[acyl-carrier-protein]:NADP+ oxidoreductase, EC 1.1.1.100, 2.3.1.85, 2.3.1.86
   NADP + (R)-3-Hydroxydecanoyl-[acyl-carrier protein] <-> NADPH + H+ + 3-oxodecanoyl-acp  (cytosol)
   Genes: acIII-FNE-F8_CDS_3241 or acIII-FNE-F8_CDS_3187 or acIII-FNE-F8_CDS_4707 or acIII-FNE-F8_CDS_3672 or acIII-FNE-F8_CDS_3464 or acIII-FNE-F8_CDS_4743 or acIII-FNE-F8_CDS_3011 or acIII-FNE-F8_CDS_3285 or acIII-FNE-F8_CDS_2656 or acIII-FNE-F8_CDS_2495 or acIII-FNE-F8_CDS_3352 or acIII-FNE-F8_CDS_3288 or acIII-FNE-F8_CDS_3192

19. Decanoyl-[acyl-carrier protein]:malonyl-CoA, EC 1.3.1.10, 2.3.1.85
   NADPH + H+ + (2E)-Decenoyl-[acp] -> NADP + Decanoyl-ACP  (cytosol)
   Genes: acIII-FNE-F8_CDS_3692

20. Tetradecanoyl-[acyl-carrier protein]:malonyl-CoA, EC 1.3.1.10, 2.3.1.85
   NADPH + H+ + (2E)-Tetradecenoyl-[acp] -> NADP + Myristoyl-ACP  (cytosol)
   Genes: acIII-FNE-F8_CDS_3692

21. Dodecanoyl-[acyl-carrier protein]: malonyl-CoA, EC 1.3.1.10, 1.3.1.39, 2.3.1.85
   NADPH + H+ + (2E)-Dodecenoyl-[acp] -> NADP + Dodecanoyl-ACP  (cytosol)
   Genes: acIII-FNE-F8_CDS_3692

22. Hexanoyl-[acyl-carrier protein]:oxoacyl- and enoyl-reducing and, EC 1.3.1.10, 1.3.1.39, 2.3.1.85
   NADPH + H+ + (2E)-Hexenoyl-[acp] -> NADP + Hexanoyl-ACP  (cytosol)
   Genes: acIII-FNE-F8_CDS_3692

23. Octanoyl-[acyl-carrier protein]:malonyl-CoA, EC 1.3.1.10, 1.3.1.39, 2.3.1.85
   NADPH + H+ + (2E)-Octenoyl-[acp] -> NADP + Octanoyl-ACP  (cytosol)
   Genes: acIII-FNE-F8_CDS_3692

24. Palmitate:CoA ligase (AMP-forming), EC 6.2.1.3
   ATP + CoA + H+ + Palmitate -> PPi + AMP + Palmitoyl-CoA  (cytosol)
   Genes: acIII-FNE-F8_CDS_4655 or acIII-FNE-F8_CDS_2982 or acIII-FNE-F8_CDS_2276

25. Butyryl-[acyl-carrier protein]:malonyl-CoA, EC 1.3.1.10
   NADPH + H+ + But-2-enoyl-[acyl-carrier protein] -> NADP + Butyryl-ACP  (cytosol)
   Genes: acIII-FNE-F8_CDS_3692

Subsystem: Fatty acid biosynthesis